AGORA2 Bacteroides cellulosilyticus CL02T12C19: Hyaluronan metabolism
Organism: Bacteroides cellulosilyticus CL02T12C19
3 reactions.

1. beta-glucuronidase, hyaluronan degradation, periplasmatic
   H2O + hyaluronan → D-glucuronate + hyaluronan degradation product 1  (periplasm)

2. beta-N-acetylhexosaminidase, hyaluronan degradation, periplasmatic
   H2O + hyaluronan degradation product 1 → N-acetyl-D-glucosamine + hyaluronan biosynthesis, precursor 1  (periplasm)

3. beta-glucuronidase, hyaluronan degradation, periplasmatic
   2 H2O + hyaluronan biosynthesis, precursor 1 → N-acetyl-D-glucosamine + D-glucuronate  (periplasm)